PEPTIDOGLYCANSYN-PWY2 in an organism or community that the file does not name
Subsystem of GCA_025148125.1 (dienerlab/2026_strain_course), a genome-scale metabolic model of an organism or community that the file does not name. It holds 14 reactions and 11 genes.

reaction | equation | compartment | EC | gene rule | PMID
glutamate racemase | L-Glutamate <=> D-Glutamate | cytosol | 5.1.1.3 | CP102267_1_123 | -
UDP-N-acetylmuramoyl-L-alanine:D-glutamate ligase(ADP-forming) | ATP + D-Glutamate + UDP-N-acetylmuramoyl-L-alanine => Phosphate + H+ + ADP + UDP-N-acetylmuramoyl-L-alanyl-D-glutamate | cytosol | 6.3.2.9 | CP102267_1_3284 | -
UDP-N-acetylmuramoyl-L-alanyl-D-glutamate:(L)-meso-2,6-diaminoheptanedioate gamma-ligase (ADP-forming) | ATP + meso-2,6-Diaminopimelate + UDP-N-acetylmuramoyl-L-alanyl-D-glutamate => Phosphate + H+ + ADP + UDP-N-acetylmuramoyl-L-alanyl-D-gamma-glutamyl-meso-2-6-diaminopimelate | cytosol | 6.3.2.13 | CP102267_1_3315 | -
UDP-N-acetylmuramoyl-L-alanyl-D-glutamyl-meso-2,6-diaminoheptanedioate:D-alanyl-D-alanine ligase(ADP-forming) | ATP + Ala-Ala + UDP-N-acetylmuramoyl-L-alanyl-D-gamma-glutamyl-meso-2-6-diaminopimelate => Phosphate + H+ + ADP + UDP-N-acetylmuramoyl-L-alanyl-D-glutamyl-6-carboxy-L-lysyl-D-alanyl- D-alanine | cytosol | 6.3.2.10 | CP102267_1_3562 | -
UDP-N-acetylmuramoyl-L-alanyl-gamma-D-glutamyl-meso-2,6-diaminopimeloyl-D-alanyl-D-alanine:undecaprenyl-phosphate phospho-N-acetylmuramoyl-pentapeptide-transferase | UDP-N-acetylmuramoyl-L-alanyl-D-glutamyl-6-carboxy-L-lysyl-D-alanyl- D-alanine + Undecaprenylphosphate <=> UMP + Undecaprenyl-diphospho-N-acetylmuramoyl-L-alanyl-D-glutamyl-meso-2-6-diaminopimeloyl-D-alanyl-D-alanine | cytosol | 2.7.8.13 | CP102267_1_3285 | -
UDPMurAc(oyl-L-Ala-D-gamma-Glu-L-Lys-D-Ala-D-Ala):undecaprenyl-phosphate phospho-N-acetylmuramoyl-pentapeptide-transferase | UDPMurAc(oyl-L-Ala-D-gamma-Glu-L-Lys-D-Ala-D-Ala) + Undecaprenylphosphate <=> UMP + MurAc(oyl-L-Ala-D-gamma-Glu-L-Lys-D-Ala-D-Ala)-diphospho- undecaprenol | cytosol | 2.7.8.13 | CP102267_1_3285 | -
UDP-N-acetyl-D-glucosamine:N-acetyl-alpha-D-muramyl(oyl-L-Ala-gamma-D-Glu-L-Lys-D-Ala-D-Ala)-diphosphoundecaprenol 4-beta-N-acetylglucosaminlytransferase | UDP-N-acetylglucosamine + MurAc(oyl-L-Ala-D-gamma-Glu-L-Lys-D-Ala-D-Ala)-diphospho- undecaprenol <=> UDP + Undecaprenyl-diphospho-N-acetylmuramoyl-(N-acetylglucosamine)-L-alanyl-gamma-D-glutamyl-L-lysyl-D-alanyl-D-alanine | cytosol | 2.4.1.227 | CP102267_1_284 | -
UDP-N-acetyl-D-glucosamine:undecaprenyl-diphospho-N-acetylmuramoyl-L-alanyl-gamma-D-glutamyl-meso-2,6-diaminopimeloyl-D-alanyl-D-alanine 4-beta-N-acetylglucosaminlytransferase | UDP-N-acetylglucosamine + Undecaprenyl-diphospho-N-acetylmuramoyl-L-alanyl-D-glutamyl-meso-2-6-diaminopimeloyl-D-alanyl-D-alanine <=> UDP + Undecaprenyl-diphospho-N-acetylmuramoyl--N-acetylglucosamine-L-ala-D-glu-meso-2-6-diaminopimeloyl-D-ala-D-ala | cytosol | 2.4.1.227 | CP102267_1_284 | -
Phosphoenolpyruvate:UDP-N-acetyl-D-glucosamine 1-carboxyvinyl-transferase | Phosphoenolpyruvate + UDP-N-acetylglucosamine => Phosphate + UDP-N-acetylglucosamine enolpyruvate | cytosol | 2.5.1.7 | CP102267_1_13 or CP102267_1_3282 | -
UDP-N-acetylmuramate:NADP+ oxidoreductase | H+ + NADH + UDP-N-acetylglucosamine enolpyruvate => NAD + UDP-MurNAc | cytosol | 1.3.1.98 | CP102267_1_2960 | -
UDP-N-acetylmuramate:L-alanine ligase (ADP-forming) | ATP + L-Alanine + UDP-MurNAc => Phosphate + H+ + ADP + UDP-N-acetylmuramoyl-L-alanine | cytosol | 6.3.2.8 | CP102267_1_300 | -
UDP-N-acetylmuramate:NADP+ oxidoreductase | H+ + NADPH + UDP-N-acetylglucosamine enolpyruvate => NADP + UDP-MurNAc | cytosol | 1.3.1.98 | CP102267_1_2960 | -
D-AlanineD-Alanine ligase (ADP-forming) | ATP + 2 D-Alanine => Phosphate + H+ + ADP + Ala-Ala | cytosol | 6.3.2.4 | CP102267_1_3563 | -
UDP-N-acetylmuramoyl-L-alanyl-D-glutamyl-L-lysine:alanyl-D-alanine ligase (ADP-forming) | ATP + Ala-Ala + UDP-N-acetylmuramoyl-L-alanyl-D-glutamyl-L-lysine => Phosphate + H+ + ADP + UDP-N-acetylmuramoyl-L-alanyl-D-glutamyl-L-lysyl-D-alanyl-D-alanine | cytosol | 6.3.2.10 | CP102267_1_3562 | -